Biosynthesis of cofactors - Bradyrhizobium dasycarpae
KEGG pathway bdy01240
Organism: Bradyrhizobium dasycarpae (Prokaryotes > Bacteria > Alphaproteobacteria > Bradyrhizobium)
Projected from a reference pathway through KEGG orthologs, so not all of it need apply to this organism.
Only part of this genome's gene assignments is listed here.
Class: Pathway map

## Adenine ribonucleotide biosynthesis, IMP => ADP,ATP (module M00049, complete in this genome)
1) IMP => N6-(1,2-Dicarboxyethyl)-AMP. Reaction R01135.
2) N6-(1,2-Dicarboxyethyl)-AMP => AMP. N6-(1,2-Dicarboxyethyl)-AMP <=> Fumarate + AMP (R01083, EC 4.3.2.2). Catalysed by adenylosuccinate lyase: purB (ACETMP_01645).
3) AMP => ADP. Reaction R00127 or R00333.
4) ADP => ATP. ATP + NDP <=> ADP + Nucleoside triphosphate (R00331, EC 2.7.4.6). Catalysed by nucleoside-diphosphate kinase: ndk (ACETMP_04540).

## Cobalamin biosynthesis, cobyrinate a,c-diamide => cobalamin (module M00122, partly present)
1) Cob(II)yrinate a,c diamide => Adenosyl cobyrinate a,c diamide. 2 ATP + 2 Cob(II)yrinate a,c diamide + [Reduced NADPH---hemoprotein reductase] <=> 2 Triphosphate + 2 Adenosyl cobyrinate a,c diamide + [Oxidized NADPH---hemoprotein reductase] (R12184, EC 2.5.1.17). Catalysed by cob(I)alamin adenosyltransferase: cobO (ACETMP_11645).
2) Adenosyl cobyrinate a,c diamide => Adenosyl cobyrinate hexaamide. Reaction R05225.
3) Adenosyl cobyrinate hexaamide => Adenosyl cobinamide. ATP + Adenosyl cobyrinate hexaamide + (R)-1-Aminopropan-2-ol <=> ADP + Orthophosphate + Adenosyl cobinamide (R07302, EC 6.3.1.10). Catalysed by cobalamin biosynthesis protein CobC: cobD (ACETMP_11655).
4) Adenosyl cobinamide => Adenosyl cobinamide phosphate. Adenosyl cobinamide + ATP <=> Adenosyl cobinamide phosphate + ADP (R05221, EC 2.7.1.156). Catalysed by adenosylcobinamide kinase / adenosylcobinamide-phosphate guanylyltransferase: cobU (ACETMP_11665). Alternatively: Adenosyl cobinamide + GTP <=> Adenosyl cobinamide phosphate + GDP (R06558, EC 2.7.1.156). Catalysed by adenosylcobinamide kinase / adenosylcobinamide-phosphate guanylyltransferase: cobU.
Alternative to steps 3-4: Adenosyl cobyrinate hexaamide => Adenosyl cobinamide phosphate. Adenosyl cobyrinate hexaamide + D-1-Aminopropan-2-ol O-phosphate + ATP <=> Adenosyl cobinamide phosphate + ADP + Orthophosphate (R06529, EC 6.3.1.10). Catalysed by cobalamin biosynthesis protein CobC: cobD.
5) Adenosyl cobinamide phosphate => Adenosine-GDP-cobinamide. Adenosyl cobinamide phosphate + GTP <=> Adenosine-GDP-cobinamide + Diphosphate (R05222, EC 2.7.7.62). Catalysed by adenosylcobinamide kinase / adenosylcobinamide-phosphate guanylyltransferase: cobU.
6) New starting compound: Dimethylbenzimidazole => N1-(5-Phospho-alpha-D-ribosyl)-5,6-dimethylbenzimidazole. Reaction R04148.
7) N1-(5-Phospho-alpha-D-ribosyl)-5,6-dimethylbenzimidazole => alpha-Ribazole. N1-(5-Phospho-alpha-D-ribosyl)-5,6-dimethylbenzimidazole + H2O <=> alpha-Ribazole + Orthophosphate (R04594, EC 3.1.3.73). Catalysed by alpha-ribazole phosphatase: ACETMP_11560.
8) Adenosine-GDP-cobinamide + alpha-Ribazole => Cobamide coenzyme. Reaction R05223.

## Heme biosynthesis, animals and fungi, glycine => heme (module M00868, partly present)
1) Glycine => 5-Aminolevulinate. Succinyl-CoA + Glycine <=> 5-Aminolevulinate + CoA + CO2 (R00830, EC 2.3.1.37). Catalysed by 5-aminolevulinate synthase: hemA (ACETMP_19775).
2) 5-Aminolevulinate => Porphobilinogen. 2 5-Aminolevulinate <=> Porphobilinogen + 2 H2O (R00036, EC 4.2.1.24). Catalysed by porphobilinogen synthase: hemB (ACETMP_08710).
3) Porphobilinogen => Hydroxymethylbilane. 4 Porphobilinogen + H2O <=> Hydroxymethylbilane + 4 Ammonia (R00084, EC 2.5.1.61). Catalysed by hydroxymethylbilane synthase: hemC (ACETMP_15730).
4) Hydroxymethylbilane => Uroporphyrinogen III. Reaction R03165.
5) Uroporphyrinogen III => Coproporphyrinogen III. Reaction R03197.
6) Coproporphyrinogen III => Protoporphyrinogen IX. Coproporphyrinogen III + Oxygen <=> Protoporphyrinogen IX + 2 CO2 + 2 H2O (R03220, EC 1.3.3.3). Catalysed by coproporphyrinogen III oxidase: hemF (ACETMP_15335).
7) Protoporphyrinogen IX => Protoporphyrin. Reaction R03222.
8) Protoporphyrin => Heme. Reaction R00310.

## Pyrimidine ribonucleotide biosynthesis, UMP => UDP/UTP,CDP/CTP (module M00052, partly present)
1) UMP <=> UDP. ATP + UMP <=> ADP + UDP (R00158, EC 2.7.4.22). Catalysed by uridylate kinase: pyrH (ACETMP_07950).
2) UDP <=> UTP. ATP + UDP <=> ADP + UTP (R00156, EC 2.7.4.6). Catalysed by nucleoside-diphosphate kinase: ndk.
3) UTP => CTP. Reaction R00571 or R00573.
4) CTP <=> CDP. ATP + CDP <=> ADP + CTP (R00570, EC 2.7.4.6). Catalysed by nucleoside-diphosphate kinase: ndk.

## Further reactions
Uroporphyrinogen III => Precorrin 2. 2 S-Adenosyl-L-methionine + Uroporphyrinogen III <=> 2 S-Adenosyl-L-homocysteine + Precorrin 2 (R03194, EC 2.1.1.107). Catalysed by uroporphyrin-III C-methyltransferase: cobA (ACETMP_11580).
Cobalt-factor III => Cobalt-precorrin 4. S-Adenosyl-L-methionine + Cobalt-factor III + Reduced acceptor <=> S-Adenosyl-L-homocysteine + Cobalt-precorrin 4 + Acceptor (R11580, EC 2.1.1.272). Catalysed by precorrin-3B C17-methyltransferase / cobalt-factor III methyltransferase: cobJ (ACETMP_11610).
Cobalt-precorrin 4 => Cobalt-precorrin 5A. Cobalt-precorrin 4 + S-Adenosyl-L-methionine <=> Cobalt-precorrin 5A + S-Adenosyl-L-homocysteine (R05810, EC 2.1.1.271). Catalysed by precorrin-4/cobalt-precorrin-4 C11-methyltransferase: cobM (ACETMP_11590).
Precorrin 3A => Precorrin 3B. Precorrin 3A + Oxygen + NADH + H+ <=> Precorrin 3B + NAD+ + H2O (R05217, EC 1.14.13.83). Catalysed by precorrin-3B synthase: cobG (ACETMP_11625).
Precorrin 3B => Precorrin 4. S-Adenosyl-L-methionine + Precorrin 3B <=> S-Adenosyl-L-homocysteine + Precorrin 4 (R05180, EC 2.1.1.131). Catalysed by precorrin-3B C17-methyltransferase / cobalt-factor III methyltransferase: cobJ.
Precorrin 4 => Precorrin 5. S-Adenosyl-L-methionine + Precorrin 4 <=> S-Adenosyl-L-homocysteine + Precorrin 5 (R05181, EC 2.1.1.133). Catalysed by precorrin-4/cobalt-precorrin-4 C11-methyltransferase: cobM.
Precorrin 5 => Precorrin 6X. Precorrin 6X + Acetate + S-Adenosyl-L-homocysteine <=> Precorrin 5 + S-Adenosyl-L-methionine + H2O (R05219, EC 2.1.1.152). Catalysed by precorrin-6A synthase: cobF (ACETMP_11570).
Hydrogenobyrinate a,c diamide => Cob(II)yrinate a,c diamide. Hydrogenobyrinate a,c diamide + Cobalt ion + ATP + H2O <=> Cob(II)yrinate a,c diamide + Orthophosphate + ADP + H+ (R05227, EC 6.6.1.2). Catalysed by cobaltochelatase CobT: cobT (ACETMP_20630).
L-Glutamate => L-Glutamyl-tRNA(Glu). tRNA(Glu) + L-Glutamate + ATP <=> L-Glutamyl-tRNA(Glu) + Diphosphate + AMP (R05578, EC 6.1.1.17). Catalysed by glutamyl-tRNA synthetase: gltX (ACETMP_07850).
Coproporphyrinogen III => Protoporphyrinogen IX. Coproporphyrinogen III + 2 S-Adenosyl-L-methionine <=> Protoporphyrinogen IX + 2 CO2 + 2 L-Methionine + 2 5'-Deoxyadenosine (R06895, EC 1.3.98.3). Catalysed by oxygen-independent coproporphyrinogen III oxidase: hemN (ACETMP_29050).
Malonyl-[acp] methyl ester => 3-Ketoglutaryl-[acp] methyl ester. Malonyl-[acp] methyl ester + Malonyl-[acyl-carrier protein] <=> 3-Ketoglutaryl-[acp] methyl ester + CO2 + Acyl-carrier protein (R10115, EC 2.3.1.41). Catalysed by 3-oxoacyl-[acyl-carrier-protein] synthase I: fabB (ACETMP_24410).
Enoylglutaryl-[acp] methyl ester => Glutaryl-[acp] methyl ester. Enoylglutaryl-[acp] methyl ester + NADPH + H+ <=> Glutaryl-[acp] methyl ester + NADP+ (R10118, EC 1.3.1.10). Catalysed by enoyl-[acyl-carrier protein] reductase I: fabI (ACETMP_14500), fabI (ACETMP_24415).
Glutaryl-[acp] methyl ester => 3-Ketopimeloyl-[acp] methyl ester. Glutaryl-[acp] methyl ester + Malonyl-[acyl-carrier protein] <=> 3-Ketopimeloyl-[acp] methyl ester + CO2 + Acyl-carrier protein (R10119, EC 2.3.1.41). Catalysed by 3-oxoacyl-[acyl-carrier-protein] synthase I: fabB.
Enoylpimeloyl-[acp] methyl ester => Pimeloyl-[acyl-carrier protein] methyl ester. Enoylpimeloyl-[acp] methyl ester + NADPH + H+ <=> Pimeloyl-[acyl-carrier protein] methyl ester + NADP+ (R10122, EC 1.3.1.10). Catalysed by enoyl-[acyl-carrier protein] reductase I: fabI.
Thiamin monophosphate => Thiamin diphosphate. ATP + Thiamin monophosphate <=> ADP + Thiamin diphosphate (R00617, EC 2.7.4.16). Catalysed by thiamine-monophosphate kinase: thiL (ACETMP_08655).
2-Polyprenyl-6-methoxyphenol => 2-Methoxy-6-all-trans-polyprenyl-1,4-benzoquinol. 2-Polyprenyl-6-methoxyphenol + Oxygen <=> 2-Methoxy-6-all-trans-polyprenyl-1,4-benzoquinol + H2O (R12658, EC 1.14.13.-). Catalysed by 2-octaprenyl-6-methoxyphenol hydroxylase: ACETMP_06975.
Nicotinate D-ribonucleotide => Deamino-NAD+. ATP + Nicotinate D-ribonucleotide <=> Diphosphate + Deamino-NAD+ (R03005, EC 2.7.7.18). Catalysed by nicotinate-nucleotide adenylyltransferase: ACETMP_22650.
7,8-Dihydroneopterin => 6-(Hydroxymethyl)-7,8-dihydropterin. 7,8-Dihydroneopterin <=> Glycolaldehyde + 6-(Hydroxymethyl)-7,8-dihydropterin (R03504, EC 4.1.2.25). Catalysed by 7,8-dihydroneopterin aldolase/epimerase/oxygenase: folB (ACETMP_12520).
6-(Hydroxymethyl)-7,8-dihydropterin => Dihydropteroate. 6-(Hydroxymethyl)-7,8-dihydropterin + 4-Aminobenzoate <=> Dihydropteroate + H2O (R03066, EC 2.5.1.15). Catalysed by dihydropteroate synthase: folP (ACETMP_12515).
6-Hydroxymethyl-7,8-dihydropterin diphosphate => Dihydropteroate. 6-Hydroxymethyl-7,8-dihydropterin diphosphate + 4-Aminobenzoate <=> Diphosphate + Dihydropteroate (R03067, EC 2.5.1.15). Catalysed by dihydropteroate synthase: folP.
L-Gulonate => L-Gulono-1,4-lactone. L-Gulono-1,4-lactone + H2O <=> L-Gulonate (R02933, EC 3.1.1.17). Catalysed by gluconolactonase: ACETMP_12995, ACETMP_13645.
Pyridoxine phosphate => Pyridoxal phosphate. Pyridoxine phosphate + Oxygen <=> Hydrogen peroxide + Pyridoxal phosphate (R00278, EC 1.4.3.5). Catalysed by pyridoxamine 5'-phosphate oxidase: pdxH (ACETMP_14525).
Pantetheine 4'-phosphate => Dephospho-CoA. ATP + Pantetheine 4'-phosphate <=> Diphosphate + Dephospho-CoA (R03035, EC 2.7.7.3). Catalysed by pantetheine-phosphate adenylyltransferase: coaD (ACETMP_07270).
L-Glutamine => Carbamoyl phosphate. 2 ATP + L-Glutamine + HCO3- + H2O <=> 2 ADP + Orthophosphate + L-Glutamate + Carbamoyl phosphate (R00575, EC 6.3.5.5). Catalysed by carbamoyl-phosphate synthase large subunit: carB (ACETMP_17655); carbamoyl-phosphate synthase small subunit: carA (ACETMP_17625).
Orotate + 5-Phospho-alpha-D-ribose 1-diphosphate => Orotidine 5'-phosphate. Orotidine 5'-phosphate + Diphosphate <=> Orotate + 5-Phospho-alpha-D-ribose 1-diphosphate (R01870, EC 2.4.2.10). Catalysed by orotate phosphoribosyltransferase: pyrE (ACETMP_26150).
Orotidine 5'-phosphate => UMP. Orotidine 5'-phosphate <=> UMP + CO2 (R00965, EC 4.1.1.23). Catalysed by orotidine-5'-phosphate decarboxylase: pyrF (ACETMP_23945).
Iminoaspartate => Quinolinate. Quinolinate + 2 H2O + Orthophosphate <=> Iminoaspartate + Glycerone phosphate (R04292, EC 2.5.1.72). Catalysed by quinolinate synthase: nadA (ACETMP_15005).
(R)-Pantoate + beta-Alanine => Pantothenate. ATP + (R)-Pantoate + beta-Alanine <=> AMP + Diphosphate + Pantothenate (R02473, EC 6.3.2.1). Catalysed by pantoate--beta-alanine ligase: panC (ACETMP_09310).
Pantothenate => D-4'-Phosphopantothenate. ATP + Pantothenate <=> ADP + D-4'-Phosphopantothenate (R03018, EC 2.7.1.33). Catalysed by type I pantothenate kinase: coaA (ACETMP_23805).
GTP => (8S)-3',8-Cyclo-7,8-dihydroguanosine 5'-triphosphate. GTP + S-Adenosyl-L-methionine + Reduced acceptor <=> (8S)-3',8-Cyclo-7,8-dihydroguanosine 5'-triphosphate + 5'-Deoxyadenosine + L-Methionine + Acceptor (R09394, EC 4.1.99.22). Catalysed by GTP 3',8-cyclase: moaA (ACETMP_11185).
(8S)-3',8-Cyclo-7,8-dihydroguanosine 5'-triphosphate => Precursor Z. (8S)-3',8-Cyclo-7,8-dihydroguanosine 5'-triphosphate + H2O <=> Precursor Z + Diphosphate (R11372, EC 4.6.1.17). Catalysed by cyclic pyranopterin monophosphate synthase: moaC (ACETMP_07730).
Molybdopterin => Adenylated molybdopterin. ATP + Molybdopterin <=> Diphosphate + Adenylated molybdopterin (R09726, EC 2.7.7.75). Catalysed by molybdopterin adenylyltransferase: moaB (ACETMP_15170).
5,10-Methylenetetrahydrofolate <=> 5,10-Methenyltetrahydrofolate. 5,10-Methylenetetrahydrofolate + NADP+ <=> 5,10-Methenyltetrahydrofolate + NADPH (R01220, EC 1.5.1.5). Catalysed by methylenetetrahydrofolate dehydrogenase (NADP+) / methenyltetrahydrofolate cyclohydrolase: folD (ACETMP_23280).
5,10-Methenyltetrahydrofolate <=> 10-Formyltetrahydrofolate. 5,10-Methenyltetrahydrofolate + H2O <=> 10-Formyltetrahydrofolate + H+ (R01655, EC 3.5.4.9). Catalysed by methylenetetrahydrofolate dehydrogenase (NADP+) / methenyltetrahydrofolate cyclohydrolase: folD.
gamma-L-Glutamyl-L-cysteine => Glutathione. ATP + gamma-L-Glutamyl-L-cysteine + Glycine <=> ADP + Orthophosphate + Glutathione (R00497, EC 6.3.2.3). Catalysed by glutathione synthase: gshB (ACETMP_23870).
7,8-Dihydroneopterin 3'-triphosphate => 7,8-Dihydroneopterin. 7,8-Dihydroneopterin 3'-triphosphate + 3 H2O <=> 7,8-Dihydroneopterin + 3 Orthophosphate (R04620, EC 3.1.3.1). Catalysed by alkaline phosphatase D: ACETMP_14620.
Phylloquinone => Phylloquinol. Phylloquinone + NADH + H+ <=> Phylloquinol + NAD+ (R03816, EC 1.6.5.2). Catalysed by NAD(P)H dehydrogenase (quinone): wrbA (ACETMP_18600).
7,8-Dihydroneopterin 3'-triphosphate => 6-Pyruvoyltetrahydropterin. 7,8-Dihydroneopterin 3'-triphosphate <=> 6-Pyruvoyltetrahydropterin + Triphosphate (R04286, EC 4.2.3.12). Catalysed by 6-pyruvoyltetrahydropterin/6-carboxytetrahydropterin synthase: queD (ACETMP_26355).
Menaquinone => Menaquinol. Menaquinone + H+ + NADH <=> Menaquinol + NAD+ (R02964, EC 1.6.5.2). Catalysed by NAD(P)H dehydrogenase (quinone): wrbA.
Enzyme N6-(dihydrolipoyl)lysine <=> Enzyme N6-(lipoyl)lysine. Enzyme N6-(dihydrolipoyl)lysine + NAD+ <=> Enzyme N6-(lipoyl)lysine + NADH + H+ (R07618, EC 1.8.1.4). Catalysed by dihydrolipoyl dehydrogenase: lpdA (ACETMP_07600), lpdA (ACETMP_22740).
Nicotinamide => Nicotinate. Nicotinamide + H2O <=> Nicotinate + Ammonia (R01268, EC 3.5.1.19). Catalysed by nicotinamidase/pyrazinamidase: pncA (ACETMP_06785), pncA (ACETMP_23915).
Cob(I)alamin => Cobamide coenzyme. ATP + Cob(I)alamin <=> Triphosphate + Cobamide coenzyme (R01492, EC 2.5.1.17). Catalysed by cob(I)alamin adenosyltransferase: cobO.
Reduced FMN => Dimethylbenzimidazole. Reduced FMN + Oxygen <=> Dimethylbenzimidazole + D-Erythrose 4-phosphate + H2O (R09083, EC 1.13.11.79). Catalysed by 5,6-dimethylbenzimidazole synthase: bluB (ACETMP_11675).

## Other genes on the map
folK (ACETMP_12525): 2-amino-4-hydroxy-6-hydroxymethyldihydropteridine diphosphokinase [K00950; EC 2.7.6.3]

## Modules complete in this genome
Adenine ribonucleotide biosynthesis, IMP => ADP,ATP (M00049)
